# Cardiolipin Biosynthesis CL(18:4(6Z,9Z,12Z,15Z)/14:0/18:2(9Z,12Z)/14:0) (SMP0297014)

Organism: Mus musculus
Category: Metabolite Pathway / Metabolic

## Description
Cardiolipin (CL) is an important component of the inner mitochondrial membrane where it constitutes about 20% of the total lipid composition. It is essential for the optimal function of numerous enzymes that are involved in mitochondrial energy metabolism (Wikipedia). Cardiolipin biosynthesis occurs mainly in the mitochondria, but there also exists an alternative synthesis route for CDP-diacylglycerol that takes place in the endoplasmic reticulum. This second route may supplement this pathway. All membrane-localized enzymes are coloured dark green in the image. First, dihydroxyacetone phosphate (or glycerone phosphate) from glycolysis is used by the cytosolic enzyme glycerol-3-phosphate dehydrogenase [NAD(+)] to synthesize sn-glycerol 3-phosphate. Second, the mitochondrial outer membrane enzyme glycerol-3-phosphate acyltransferase esterifies an acyl-group to the sn-1 position of sn-glycerol 3-phosphate to form 1-acyl-sn-glycerol 3-phosphate (lysophosphatidic acid or LPA). Third, the enzyme 1-acyl-sn-glycerol-3-phosphate acyltransferase converts LPA into phosphatidic acid (PA or 1,2-diacyl-sn-glycerol 3-phosphate) by esterifying an acyl-group to the sn-2 position of the glycerol backbone. PA is then transferred to the inner mitochondrial membrane to continue cardiolipin synthesis. Fourth, magnesium-dependent phosphatidate cytidylyltransferase catalyzes the conversion of PA into CDP-diacylglycerol. Fifth, CDP-diacylglycerol--glycerol-3-phosphate 3-phosphatidyltransferase synthesizes phosphatidylglycerophosphate (PGP). Sixth, phosphatidylglycerophosphatase and protein-tyrosine phosphatase dephosphorylates PGP to form phosphatidylglycerol (PG). Last, cardiolipin synthase catalyzes the synthesis of cardiolipin by transferring a phosphatidyl group from a second CDP-diacylglycerol to PG. It requires a divalent metal cation cofactor.

## Reactions among these elements
1. Dihydroxyacetone phosphate + NADH => Glycerol 3-phosphate + NAD; catalyst: Glycerol-3-phosphate dehydrogenase [NAD(+)], cytoplasmic (Gpd1)
2. Stearidonoyl-CoA + Glycerol 3-phosphate => Coenzyme A + LysoPA(18:4(6Z,9Z,12Z,15Z)/0:0); catalyst: Glycerol-3-phosphate acyltransferase (Gpam)

## Proteins
Glycerol-3-phosphate dehydrogenase [NAD(+)], cytoplasmic (Gpd1, P13707); Glycerol-3-phosphate dehydrogenase [NAD(+)], cytoplasmic (Gpd1, Q5DTS5); 1-Acyl-sn-glycerol-3-phosphate acyltransferase epsilon (Agpat5, Q9D1E8); 1-acyl-sn-glycerol-3-phosphate acyltransferase epsilon (Agpat5, Q8CGN6); Phosphatidate cytidylyltransferase 2 (Cds2, Q99L43); Phosphatidate cytidylyltransferase 2 (Cds2, Q6NSU1); CDP-diacylglycerol--glycerol-3-phosphate 3-phosphatidyltransferase, mitochondrial (Pgs1, Q8BHF7); CDP-diacylglycerol--glycerol-3-phosphate 3-phosphatidyltransferase, mitochondrial (Pgs1, Q8R4R7); Phosphatidylglycerophosphatase and protein-tyrosine phosphatase 1 (Ptpmt1, Q66GT5); Phosphatidylglycerophosphatase and protein-tyrosine phosphatase 1 (Ptpmt1, Q9D622); Glycerol-3-phosphate acyltransferase; Cardiolipin synthase

## Genes in the diagram
Gpam, Crls1

## Metabolites
Coenzyme A; Cytidine monophosphate; Cytidine triphosphate; Dihydroxyacetone phosphate; Glycerol 3-phosphate; Hydrogen Ion; LysoPA(18:4(6Z,9Z,12Z,15Z)/0:0); NAD; NADH; PA(18:4(6Z,9Z,12Z,15Z)/14:0); PG(16:0/16:0); Phosphate; Pyrophosphate; Stearidonoyl-CoA; Tetradecanoyl-CoA ; Water

## References
PMID 3027100, PMID 3755721, PMID 3015943, PMID 1721057, PMID 16682971, PMID 16141072